# Galactose metabolism - Myxococcus sp. SDU36
KEGG pathway myk00052
Organism: Myxococcus sp. SDU36 (Prokaryotes > Bacteria > Myxococcota > Myxococcus)
Projected from a reference pathway through KEGG orthologs, so not all of it need apply to this organism.
Only part of this genome's gene assignments is listed here.
Class: Metabolism > Carbohydrate metabolism

## Reactions
* D-Glucose 1-phosphate <=> alpha-D-Glucose 6-phosphate (R00959, EC 5.4.2.2). Catalysed by phosphoglucomutase: pgm (KGD87_13980).
